AGORA2 Bacillus megaterium QM B1551: Cholesterol metabolism
Organism: Bacillus megaterium QM B1551
5 reactions and 5 genes.

- Dimethylallyl diphosphate + Isopentenyl diphosphate → Geranyl diphosphate + Diphosphate in the cytosol. Dimethylallyltranstransferase (EC 2.5.1.1), encoded by unknown genes and BMQ_RS21495. Rhea 22411; KEGG R01658; MetaNetX MNXR97512.
- Geranyl diphosphate + Isopentenyl diphosphate → Farnesyl diphosphate + Diphosphate in the cytosol. Geranyltranstransferase (EC 2.5.1.10), encoded by unknown genes and BMQ_RS21495. Rhea 19364; KEGG R02003; MetaNetX MNXR99634.
- 2 Farnesyl diphosphate → Dehydrosqualene + 2 Diphosphate in the cytosol. farnesyl-diphosphate:farnesyl-diphosphate farnesyltransferase (4,4-diapophytoene forming), encoded by BMQ_RS03235. MetaNetX MNXR67183.
- Farnesyl diphosphate + Isopentenyl diphosphate → 2-trans,6-trans,10-trans-geranylgeranyl diphosphate(3-) + Diphosphate in the cytosol. Farnesyltranstransferase (EC 2.5.1.29), encoded by BMQ_RS20885 or BMQ_RS20895. MetaNetX MNXR55435.
- Farnesyl diphosphate + Isopentenyl diphosphate → Diphosphate + trans,trans,cis-Geranylgeranyl diphosphate in the cytosol. Farnesyltranstransferase (Trans, Trans, Cis-Geranylgeranyl Diphosphate-Generating) (EC 2.5.1.-), encoded by BMQ_RS20040. MetaNetX MNXR99666.

Genes: BMQ_RS21495, BMQ_RS03235, BMQ_RS20885, BMQ_RS20895, BMQ_RS20040